One subsystem of GCA_900106755.1 (dienerlab/2026_strain_course), a genome-scale metabolic model of an organism or community that the file does not name: 13 reactions and 3 genes.

1. L-cysteinylglycine dipeptidase, EC 3.4.13.18
   H2O + Cys-Gly -> Glycine + L-Cysteine  (cytosol)
   Genes: FNNN01000001_1_168 or FNNN01000034_1_11

2. Nalpha-(beta-alanyl)-L-histidine hydrolase, EC 3.4.13.18
   H2O + Carnosine <-> beta-Alanine + L-Histidine  (cytosol)
   Genes: FNNN01000001_1_168 or FNNN01000034_1_11

3. alpha-Aminobutyryl histidine hydrolase, EC 3.4.13.18
   H2O + Homocarnosine <-> GABA + L-Histidine  (cytosol)
   Genes: FNNN01000001_1_168 or FNNN01000034_1_11

4. L-alanyl-gamma-glutamate epimerase, EC 5.1.1.20
   L-alanine-D-glutamate <-> L-alanine-L-glutamate  (cytosol)
   Genes: FNNN01000030_1_6

5. L-alanyl-gamma-L-glutamate peptidase, EC 3.4.13.18
   H2O + L-alanine-L-glutamate <-> L-Glutamate + L-Alanine  (cytosol)
   Genes: FNNN01000001_1_168 or FNNN01000034_1_11

6. aminopeptidase, EC 3.4.13.18
   H2O + ala-L-asp-L -> L-Alanine + L-Aspartate  (cytosol)
   Genes: FNNN01000001_1_168 or FNNN01000034_1_11

7. aminopeptidase, EC 3.4.13.18
   H2O + Gly-Met -> L-Methionine + Glycine  (cytosol)
   Genes: FNNN01000001_1_168 or FNNN01000034_1_11

8. aminopeptidase, EC 3.4.13.18
   H2O + gly-asp-L -> L-Aspartate + Glycine  (cytosol)
   Genes: FNNN01000001_1_168 or FNNN01000034_1_11

9. aminopeptidase, EC 3.4.13.18
   H2O + Ala-Gln -> L-Glutamine + L-Alanine  (cytosol)
   Genes: FNNN01000001_1_168 or FNNN01000034_1_11

10. aminopeptidase, EC 3.4.13.18
   H2O + L-alanylglycine -> L-Alanine + Glycine  (cytosol)
   Genes: FNNN01000001_1_168 or FNNN01000034_1_11

11. aminopeptidase, EC 3.4.13.18
   H2O + Ala-His -> L-Alanine + L-Histidine  (cytosol)
   Genes: FNNN01000001_1_168 or FNNN01000034_1_11

12. aminopeptidase, EC 3.4.13.18
   H2O + Ala-Leu -> L-Alanine + L-Leucine  (cytosol)
   Genes: FNNN01000001_1_168 or FNNN01000034_1_11

13. aminopeptidase, EC 3.4.13.18
   H2O + Gly-Gln -> L-Glutamine + Glycine  (cytosol)
   Genes: FNNN01000001_1_168 or FNNN01000034_1_11

Subsystem: muropeptide degradation